acrylonitrile degradation I in an organism or community that the file does not name
Subsystem of C_beijerinckii_13821 (DriesClose/Validation-PaRMMoSaHN), a genome-scale metabolic model of an organism or community that the file does not name. It holds 7 reactions and 1 gene.

reaction | equation | compartment | EC | gene rule | PMID
Acetamide amidohydrolase | H2O + Acetamide -> NH3 + Acetate | cytosol | 3.5.1.4 | EGBHEG_01880 | -
2-phenylacetamide amidohydrolase | H2O + H+ + 2-Phenylacetamide -> NH3 + PACT | cytosol | 3.5.1.4 | EGBHEG_01880 | -
Indole-3-acetamide amidohydrolase | H2O + Indole-3-acetamide -> NH3 + Indoleacetate | cytosol | 3.5.1.4 | EGBHEG_01880 | -
4-Guanidinobutanamide amidohydrolase | H2O + 4-Guanidinobutanamide -> NH3 + 4-Guanidinobutanoate | cytosol | 3.5.1.4 | EGBHEG_01880 | -
AMID5 | H2O + Acrylamide -> NH3 + Acrylate | cytosol | 3.5.1.4 | EGBHEG_01880 | -
Acylamide aminohydrolase | H2O + Benzamide -> NH3 + Benzoate | cytosol | 3.5.1.4 | EGBHEG_01880 | -
Monocarboxylic acid amide amidohydrolase | H2O + Monocarboxylic acid amide -> NH3 + Carboxylic acid | cytosol | 3.5.1.4 | EGBHEG_01880 | -